Threonine and Lysine Metabolism in Escherichia coli str. K-12 substr. MG1655
Subsystem of iJR904 (opencobra/m_model_collection), a genome-scale metabolic model of Escherichia coli str. K-12 substr. MG1655. It holds 13 reactions and 14 genes.
The model file names no subsystems; reactions are grouped by the subsystem or pathway that their identifiers have in BiGG, VMH, KEGG or MetaCyc, so a group may be only a fragment of its pathway.

- ATP + L-Aspartate ⇌ 4-Phospho-L-aspartate + ADP in the cytosol. aspartate kinase (EC 2.7.2.4), encoded by thrA [b0002] or lysC [b4024] or metL [b3940].
- Phosphate + NADP+ + L-Aspartate 4-semialdehyde ⇌ H+ + NADPH + 4-Phospho-L-aspartate in the cytosol. aspartate-semialdehyde dehydrogenase (EC 1.2.1.11), encoded by asd [b3433].
- NADP+ + L-Homoserine ⇌ NADPH + H+ + L-Aspartate 4-semialdehyde in the cytosol. homoserine dehydrogenase (NADPH) (EC 1.1.1.3), encoded by metL [b3940] or thrA [b0002].
- Pyruvate + L-Aspartate 4-semialdehyde → 2 H2O + 2,3-Dihydrodipicolinate + H+ in the cytosol. dihydrodipicolinate synthase, encoded by dapA [b2478].
- 2,3-Dihydrodipicolinate + NADPH + H+ → NADP+ + 2,3,4,5-Tetrahydrodipicolinate in the cytosol. dihydrodipicolinate reductase (NADPH) (EC 1.3.1.26), encoded by dapB [b0031].
- H2O + Succinyl-CoA + 2,3,4,5-Tetrahydrodipicolinate → N-Succinyl-2-L-amino-6-oxoheptanedioate + CoA in the cytosol. tetrahydrodipicolinate succinylase (EC 2.3.1.117), encoded by dapD [b0166].
- N-Succinyl-LL-2,6-diaminoheptanedioate + 2-Oxoglutarate ⇌ L-Glutamate + N-Succinyl-2-L-amino-6-oxoheptanedioate in the cytosol. succinyldiaminopimelate transaminase (EC 2.6.1.17), no gene assigned.
- ATP + L-Homoserine → H+ + ADP + O-Phospho-L-homoserine in the cytosol. homoserine kinase (EC 2.7.1.39), encoded by thrB [b0003].
- H2O + O-Phospho-L-homoserine → L-Threonine + Phosphate in the cytosol. threonine synthase (EC 4.2.3.1), encoded by thrC [b0004].
- H2O + N-Succinyl-LL-2,6-diaminoheptanedioate → Succinate + LL-2,6-Diaminoheptanedioate in the cytosol. succinyl-diaminopimelate desuccinylase (EC 3.5.1.18), encoded by dapE [b2472].
- LL-2,6-Diaminoheptanedioate ⇌ meso-2,6-Diaminoheptanedioate in the cytosol. diaminopimelate epimerase (EC 5.1.1.7), encoded by dapF [b3809].
- H+ + meso-2,6-Diaminoheptanedioate → CO2 + L-Lysine in the cytosol. diaminopimelate decarboxylase (EC 4.1.1.20), encoded by lysA [b2838].
- L-Lysine + H+ → CO2 + 1,5-Diaminopentane in the cytosol. lysine decarboxylase (EC 4.1.1.18), encoded by ldcC [b0186] or cadA [b4131].